# C5-Branched dibasic acid metabolism - Microbacterium sp. Nx66
KEGG pathway minx00660
Organism: Microbacterium sp. Nx66 (Prokaryotes > Bacteria > Actinomycetota > Microbacterium)
Genes are placed on KEGG's reference pathway by orthology. The organism may not use every step.
Only part of this genome's gene assignments is listed here.
Class: Metabolism > Carbohydrate metabolism

Isoleucine biosynthesis, pyruvate => 2-oxobutanoate (module M00535, partly present)
(1) Pyruvate => (R)-2-Methylmalate. Reaction R07399.
(2) (R)-2-Methylmalate <=> 2-Methylmaleate. (R)-2-Methylmalate <=> 2-Methylmaleate + H2O (R03896, EC 4.2.1.35). Catalysed by 3-isopropylmalate/(R)-2-methylmalate dehydratase large subunit: leuC (MICNX66_1540); 3-isopropylmalate/(R)-2-methylmalate dehydratase small subunit: leuD (MICNX66_1541).
(3) 2-Methylmaleate <=> D-erythro-3-Methylmalate. 2-Methylmaleate + H2O <=> D-erythro-3-Methylmalate (R03898, EC 4.2.1.35). Catalysed by 3-isopropylmalate/(R)-2-methylmalate dehydratase large subunit: leuC; 3-isopropylmalate/(R)-2-methylmalate dehydratase small subunit: leuD.
(4) D-erythro-3-Methylmalate <=> 2-Oxobutanoate. 2-Oxobutanoate + CO2 + NADH + H+ <=> D-erythro-3-Methylmalate + NAD+ (R00994, EC 1.1.1.85). Catalysed by 3-isopropylmalate dehydrogenase: leuB (MICNX66_1518).

Further reactions
- Pyruvate => (S)-2-Acetolactate. (S)-2-Acetolactate + CO2 <=> 2 Pyruvate (R00226, EC 2.2.1.6). Catalysed by acetolactate synthase I/III small subunit: ilvH (MICNX66_1499).
- Itaconate <=> Itaconyl-CoA. ATP + Itaconate + CoA <=> ADP + Orthophosphate + Itaconyl-CoA (R02404, EC 6.2.1.5). Catalysed by succinyl-CoA synthetase alpha subunit: sucD (MICNX66_0931); succinyl-CoA synthetase beta subunit: sucC (MICNX66_0930).
